# Cardiolipin Biosynthesis CL(13:0/a-15:0/16:0/20:0) (SMP0196449, PW198142)

Organism: Homo sapiens
Category: Metabolite Pathway / Metabolic

## Summary
Cardiolipin (CL) is an important component of the inner mitochondrial membrane where it constitutes about 20% of the total lipid composition. It is essential for the optimal function of numerous enzymes that are involved in mitochondrial energy metabolism (Wikipedia). Cardiolipin biosynthesis occurs mainly in the mitochondria, but there also exists an alternative synthesis route for CDP-diacylglycerol that takes place in the endoplasmic reticulum. This second route may supplement this pathway. All membrane-localized enzymes are coloured dark green in the image. First, dihydroxyacetone phosphate (or glycerone phosphate) from glycolysis is used by the cytosolic enzyme glycerol-3-phosphate dehydrogenase [NAD(+)] to synthesize sn-glycerol 3-phosphate. Second, the mitochondrial outer membrane enzyme glycerol-3-phosphate acyltransferase esterifies an acyl-group to the sn-1 position of sn-glycerol 3-phosphate to form 1-acyl-sn-glycerol 3-phosphate (lysophosphatidic acid or LPA). Third, the enzyme 1-acyl-sn-glycerol-3-phosphate acyltransferase converts LPA into phosphatidic acid (PA or 1,2-diacyl-sn-glycerol 3-phosphate) by esterifying an acyl-group to the sn-2 position of the glycerol backbone. PA is then transferred to the inner mitochondrial membrane to continue cardiolipin synthesis. Fourth, magnesium-dependent phosphatidate cytidylyltransferase catalyzes the conversion of PA into CDP-diacylglycerol. Fifth, CDP-diacylglycerol--glycerol-3-phosphate 3-phosphatidyltransferase synthesizes phosphatidylglycerophosphate (PGP). Sixth, phosphatidylglycerophosphatase and protein-tyrosine phosphatase dephosphorylates PGP to form phosphatidylglycerol (PG). Last, cardiolipin synthase catalyzes the synthesis of cardiolipin by transferring a phosphatidyl group from a second CDP-diacylglycerol to PG. It requires a divalent metal cation cofactor.

## Proteins
Glycerol-3-phosphate dehydrogenase [NAD(+)], cytoplasmic (GPD1, P21695); 1-Acyl-sn-glycerol-3-phosphate acyltransferase epsilon (AGPAT5, Q9NUQ2); Phosphatidate cytidylyltransferase 2 (CDS2, O95674); CDP-diacylglycerol--glycerol-3-phosphate 3-phosphatidyltransferase, mitochondrial (PGS1, Q32NB8); Phosphatidylglycerophosphatase and protein-tyrosine phosphatase 1 (PTPMT1, Q8WUK0); Cardiolipin synthase (CRLS1, Q9UJA2); Glycerol-3-phosphate acyltransferase

## Genes in the diagram
GPAM

## Metabolites
Anteisopentadecanoyl-CoA; CDP-DG(16:0/20:0); Coenzyme A; Cytidine monophosphate; Cytidine triphosphate; Dihydroxyacetone phosphate; Glycerol 3-phosphate; Hydrogen Ion; NAD; NADH; PG(16:0/16:0); Phosphate; Pyrophosphate; Tridecanoyl-CoA; Water

## Reactions among these elements
1. Dihydroxyacetone phosphate + NADH => Glycerol 3-phosphate + NAD; catalyst: Glycerol-3-phosphate dehydrogenase [NAD(+)], cytoplasmic (GPD1)

## References
PMID 16678169, PMID 21173190, PMID 22409430, PMID 18238778, PMID 16460752, PMID 24549054, PMID 7772607, PMID 14702039, PMID 17974005